Pathway: Bacterial secretion system - Bacillus velezensis SQR9
KEGG pathway bamy03070
Organism: Bacillus velezensis SQR9 (Prokaryotes > Bacteria > Bacilli > Bacillus)
Projected from a reference pathway through KEGG orthologs, so not all of it need apply to this organism.
Class: Environmental Information Processing > Membrane transport

Gram-negative bacteria secrete a wide range of proteins whose functions include biogenesis of organelles, such as pilli and flagella, nutrient acquisition, virulence, and efflux of drugs and other toxins. Six distinct secretion systems have been shown to mediate protein export through the inner and outer membranes of Gram-negative bacteria. These pathways are highly conserved throughout the Gram-negative bacterial species. In Gram-positive bacteria, secreted proteins are commonly translocated across the single membrane by the Sec pathway or the two-arginine (Tat) pathway.

Genes
* secA (V529_35130): preprotein translocase subunit SecA [K03070; EC 7.4.2.8]
* secE (V529_01030): preprotein translocase subunit SecE [K03073]
* secG (V529_33530): preprotein translocase subunit SecG [K03075]
* secY (V529_01390): preprotein translocase subunit SecY [K03076]
* ffh (V529_15380): Signal recognition 54 kDa protein SRP54 [K03106; EC 3.6.5.4]
* ftsY (V529_15350): fused signal recognition particle receptor [K03110]
* tatAD (V529_02570): sec-independent protein translocase protein TatA [K03116]
* tatAy (V529_05660): sec-independent protein translocase protein TatA [K03116]
* tatCD (V529_02580): sec-independent protein translocase protein TatC [K03118]
* tatCy (V529_05670): sec-independent protein translocase protein TatC [K03118]
* yajC (V529_27680): preprotein translocase subunit YajC [K03210]
* yqjG (V529_24920): YidC/Oxa1 family membrane protein insertase [K03217]
* spoIIIJ (V529_40770): YidC/Oxa1 family membrane protein insertase [K03217]
* secDF (V529_27630): SecD/SecF fusion protein [K12257]
